long chain fatty acid ester synthesis (engineered) in an organism or community that the file does not name
Subsystem of akk_GCF_000020225.1 (Zhangjyfree/fast-mic-manuscript), a genome-scale metabolic model of an organism or community that the file does not name. It holds 34 reactions and 2 genes.

1. pyruvate:thiamin diphosphate acetaldehydetransferase (decarboxylating) (rxn00011_c0), EC 2.2.1.6
   H+ + Pyruvate + TPP => CO2 + 2-Hydroxyethyl-ThPP  (cytosol)
   Genes: NC_010655_1_1653 and NC_010655_1_889

2. Butanoate:CoA ligase (AMP-forming) (rxn00873_c0), EC 6.2.1.2, 6.2.1.3
   ATP + CoA + Butyrate => PPi + H+ + AMP + Butyryl-CoA  (cytosol)

3. Palmitate:CoA ligase (AMP-forming) (rxn00947_c0), EC 6.2.1.2, 6.2.1.3
   ATP + CoA + Palmitate => PPi + H+ + AMP + Palmitoyl-CoA  (cytosol)

4. FACOAL140(ISO) (rxn05247_c0), EC 6.2.1.2, 6.2.1.3
   ATP + CoA + fa1 => PPi + AMP + fa1coa  (cytosol)

5. FACOAL150(anteiso) (rxn05248_c0), EC 6.2.1.2, 6.2.1.3
   ATP + CoA + fa4 => PPi + AMP + fa4coa  (cytosol)

6. FACOAL150(ISO) (rxn05249_c0), EC 6.2.1.2, 6.2.1.3
   ATP + CoA + fa3 => PPi + AMP + fa3coa  (cytosol)

7. FACOAL160(ISO) (rxn05250_c0), EC 6.2.1.2, 6.2.1.3
   ATP + CoA + fa6 => PPi + AMP + fa6coa  (cytosol)

8. FACOAL170(anteiso) (rxn05251_c0), EC 6.2.1.2, 6.2.1.3
   ATP + CoA + fa12 => PPi + AMP + fa12coa  (cytosol)

9. FACOAL170(ISO) (rxn05252_c0), EC 6.2.1.2, 6.2.1.3
   ATP + CoA + fa11 => PPi + AMP + fa11coa  (cytosol)

10. acyl-coenzyme A ligase (rxn05736_c0), EC 6.2.1.2, 6.2.1.3
   ATP + CoA + Myristic acid => PPi + H+ + AMP + Myristoyl-CoA  (cytosol)

11. fatty-acid-CoA ligase (decanoate transport via vectoral Co-A coupling) (rxn08448_c0), EC 6.2.1.2, 6.2.1.3
   ATP [cytosol] + CoA [cytosol] + H+ [extracellular space] + Decanoate [extracellular space] => PPi [cytosol] + 2 H+ [cytosol] + AMP [cytosol] + Decanoyl-CoA [cytosol]

12. fatty-acid-CoA ligase (dodecanoate transport via vectoral Co-A coupling) (rxn08449_c0), EC 6.2.1.2, 6.2.1.3
   ATP [cytosol] + CoA [cytosol] + H+ [extracellular space] + ddca [extracellular space] => PPi [cytosol] + 2 H+ [cytosol] + AMP [cytosol] + Lauroyl-CoA [cytosol]

13. fatty-acid-CoA ligase (tetradecanoate transport via vectoral Co-A coupling) (rxn08450_c0), EC 6.2.1.2, 6.2.1.3
   ATP [cytosol] + CoA [cytosol] + H+ [extracellular space] + Myristic acid [extracellular space] => PPi [cytosol] + 2 H+ [cytosol] + AMP [cytosol] + Myristoyl-CoA [cytosol]

14. fatty-acid-CoA ligase (tetradecenoate transport via vectoral Co-A coupling) (rxn08451_c0), EC 6.2.1.2, 6.2.1.3
   ATP [cytosol] + CoA [cytosol] + H+ [extracellular space] + tetradecenoate [extracellular space] => PPi [cytosol] + H+ [cytosol] + AMP [cytosol] + Tetradecenoyl-CoA [cytosol]

15. fatty-acid-CoA ligase (hexadecanoate transport via vectoral Co-A coupling) (rxn08452_c0), EC 6.2.1.2, 6.2.1.3
   ATP [cytosol] + CoA [cytosol] + H+ [extracellular space] + Palmitate [extracellular space] => PPi [cytosol] + 2 H+ [cytosol] + AMP [cytosol] + Palmitoyl-CoA [cytosol]

16. fatty-acid-CoA ligase (hexadecenoate transport via vectoral Co-A coupling) (rxn08453_c0), EC 6.2.1.2, 6.2.1.3
   ATP [cytosol] + CoA [cytosol] + H+ [extracellular space] + hexadecenoate [extracellular space] => PPi [cytosol] + H+ [cytosol] + AMP [cytosol] + Hexadecenoyl-CoA [cytosol]

17. fatty-acid-CoA ligase (octadecanoate transport via vectoral Co-A coupling) (rxn08454_c0), EC 6.2.1.2, 6.2.1.3
   ATP [cytosol] + CoA [cytosol] + H+ [extracellular space] + ocdca [extracellular space] => PPi [cytosol] + 2 H+ [cytosol] + AMP [cytosol] + strcoa [cytosol]

18. fatty-acid-CoA ligase (octadecenoate transport via vectoral Co-A coupling) (rxn08455_c0), EC 6.2.1.2, 6.2.1.3
   ATP [cytosol] + CoA [cytosol] + H+ [extracellular space] + octadecenoate [extracellular space] => PPi [cytosol] + H+ [cytosol] + AMP [cytosol] + Octadecenoyl-CoA [cytosol]

19. fatty-acid-CoA ligase (hexanoate transport via vectoral Co-A coupling) (rxn08456_c0), EC 6.2.1.2, 6.2.1.3
   ATP [cytosol] + CoA [cytosol] + H+ [extracellular space] + Hexanoate [extracellular space] => PPi [cytosol] + 2 H+ [cytosol] + AMP [cytosol] + Hexanoyl-CoA [cytosol]

20. fatty-acid-CoA ligase (octanoate transport via vectoral Co-A coupling) (rxn08457_c0), EC 6.2.1.2, 6.2.1.3
   ATP [cytosol] + CoA [cytosol] + H+ [extracellular space] + octanoate [extracellular space] => PPi [cytosol] + 2 H+ [cytosol] + AMP [cytosol] + Octanoyl-CoA [cytosol]

21. octanoyl-CoA ligase (rxn09444_c0), EC 6.2.1.2, 6.2.1.3
   ATP + CoA + octanoate => PPi + H+ + AMP + Octanoyl-CoA  (cytosol)

22. fatty-acid--CoA ligase (octadecynoate) (rxn09447_c0), EC 6.2.1.2, 6.2.1.3
   ATP + CoA + octadecynoate => PPi + AMP + Octadecynoyl-CoA  (cytosol)

23. acyl-coenzyme A ligase (rxn09449_c0), EC 6.2.1.2, 6.2.1.3
   ATP + CoA + ocdca => PPi + H+ + AMP + strcoa  (cytosol)

24. acyl-coenzyme A ligase (rxn09452_c0), EC 6.2.1.2, 6.2.1.3
   ATP + CoA + ddca => PPi + H+ + AMP + Lauroyl-CoA  (cytosol)

25. fatty-acid--CoA ligase (decanoate), peroxisomal (rxn09453_c0), EC 6.2.1.2, 6.2.1.3
   ATP + CoA + Decanoate => PPi + H+ + AMP + Decanoyl-CoA  (cytosol)

26. fatty-acid--CoA ligase (Iso-C16:1) (rxn10019_c0), EC 6.2.1.2, 6.2.1.3
   ATP + CoA + Fatty acid (Iso-C16:1) <=> PPi + H+ + AMP + Iso-C16:1 CoA  (cytosol)

27. fatty-acid--CoA ligase (anteiso-C17:1) (rxn10020_c0), EC 6.2.1.2, 6.2.1.3
   ATP + CoA + Fatty acid (Anteiso-C17:1) <=> PPi + H+ + AMP + Anteiso-C17:1 CoA  (cytosol)

28. fatty-acid--CoA ligase (Iso-C17:1) (rxn10021_c0), EC 6.2.1.2, 6.2.1.3
   ATP + CoA + Fatty acid (Iso-C17:1) <=> PPi + H+ + AMP + Iso-C17:1 CoA  (cytosol)

29. fatty-acid--CoA ligase (Iso-C14:0) (rxn10404_c0), EC 6.2.1.2, 6.2.1.3
   ATP + CoA + fa1 => PPi + AMP + Iso-C14:0 CoA  (cytosol)

30. fatty-acid--CoA ligase (anteiso-C15:0) (rxn10405_c0), EC 6.2.1.2, 6.2.1.3
   ATP + CoA + fa4 => PPi + AMP + Anteiso-C15:0 CoA  (cytosol)

31. fatty-acid--CoA ligase (Iso-C15:0) (rxn10406_c0), EC 6.2.1.2, 6.2.1.3
   ATP + CoA + fa3 => PPi + AMP + Iso-C15:0 CoA  (cytosol)

32. fatty-acid--CoA ligase (Iso-C16:0) (rxn10407_c0), EC 6.2.1.2, 6.2.1.3
   ATP + CoA + fa6 => PPi + AMP + Iso-C16:0 CoA  (cytosol)

33. fatty-acid--CoA ligase (Iso-C17:0) (rxn10409_c0), EC 6.2.1.2, 6.2.1.3
   ATP + CoA + fa11 => PPi + AMP + Iso-C17:0 CoA  (cytosol)

34. acyl coa transferase (c18:1(c9)) (rxn12282_c0), EC 6.2.1.2, 6.2.1.3
   ATP + CoA + Oleate => PPi + H+ + AMP + cis-octadec-9-enoyl-coa  (cytosol)

Genes: NC_010655_1_1653, NC_010655_1_889